Cardiolipin Biosynthesis CL(10:0/12:0/a-15:0/i-18:0) (SMP0598554)

Organism: Rattus norvegicus
Category: Metabolite Pathway / Metabolic
Propagated by homology from SMP0176720

Description
Cardiolipin (CL) is an important component of the inner mitochondrial membrane where it constitutes about 20% of the total lipid composition. It is essential for the optimal function of numerous enzymes that are involved in mitochondrial energy metabolism (Wikipedia). Cardiolipin biosynthesis occurs mainly in the mitochondria, but there also exists an alternative synthesis route for CDP-diacylglycerol that takes place in the endoplasmic reticulum. This second route may supplement this pathway. All membrane-localized enzymes are coloured dark green in the image. First, dihydroxyacetone phosphate (or glycerone phosphate) from glycolysis is used by the cytosolic enzyme glycerol-3-phosphate dehydrogenase [NAD(+)] to synthesize sn-glycerol 3-phosphate. Second, the mitochondrial outer membrane enzyme glycerol-3-phosphate acyltransferase esterifies an acyl-group to the sn-1 position of sn-glycerol 3-phosphate to form 1-acyl-sn-glycerol 3-phosphate (lysophosphatidic acid or LPA). Third, the enzyme 1-acyl-sn-glycerol-3-phosphate acyltransferase converts LPA into phosphatidic acid (PA or 1,2-diacyl-sn-glycerol 3-phosphate) by esterifying an acyl-group to the sn-2 position of the glycerol backbone. PA is then transferred to the inner mitochondrial membrane to continue cardiolipin synthesis. Fourth, magnesium-dependent phosphatidate cytidylyltransferase catalyzes the conversion of PA into CDP-diacylglycerol. Fifth, CDP-diacylglycerol--glycerol-3-phosphate 3-phosphatidyltransferase synthesizes phosphatidylglycerophosphate (PGP). Sixth, phosphatidylglycerophosphatase and protein-tyrosine phosphatase dephosphorylates PGP to form phosphatidylglycerol (PG). Last, cardiolipin synthase catalyzes the synthesis of cardiolipin by transferring a phosphatidyl group from a second CDP-diacylglycerol to PG. It requires a divalent metal cation cofactor.

References
PMID 15057822, PMID 22673903, PMID 15489334, PMID 15632090